One subsystem of D2R04 (sirno/niche_expansion_data), a genome-scale metabolic model of an organism or community that the file does not name: 3 reactions and 3 genes.
The model file names no subsystems; reactions are grouped by the subsystem or pathway that their identifiers have in BiGG, VMH, KEGG or MetaCyc, so a group may be only a fragment of its pathway.

1. Acyl Carrier Protein Synthase, EC 3.6.1.-
   CoA + H2O => 2 H+ + Pantetheine 4'-phosphate + Adenosine 3',5'-bisphosphate  (cytosol)
   Genes: SEED_fig_6666666_289149_peg_702

2. Oxygen Independent coproporphyrinogen-III oxidase
   2 S-Adenosyl-L-methionine + Coproporphyrinogen III + 2 NADPH + 2 Ferredoxin (oxidized form 4:2) => 2 CO2 + 2 5'-Deoxyadenosine + 2 H+ + 2 L-Methionine + 2 NADP+ + Protoporphyrinogen IX + 2 Ferredoxin (reduced form 4:2)  (cytosol)
   Genes: SEED_fig_6666666_289149_peg_718

3. Phosphopantothenate-cysteine ligase, EC 6.3.2.5
   D-4'-Phosphopantothenate + CTP + L-Cysteine => N-((R)-4-Phosphopantothenoyl)-L-cysteine + CDP + H+ + Phosphate  (cytosol)
   Genes: SEED_fig_6666666_289149_peg_1445

Genes: SEED_fig_6666666_289149_peg_702, SEED_fig_6666666_289149_peg_718, SEED_fig_6666666_289149_peg_1445

Subsystem: Vitamins and Cofactor Biosynthesis